One subsystem of S1SBMLmodel (MolecularBioinformatics/NAD-GSMM), a genome-scale metabolic model of Homo sapiens: 6 reactions and 6 genes.

reaction | equation | compartment | EC | gene rule | PMID
TYRTA L-Tyrosine + 2-Oxoglutarate --> 3-(4-Hydroxyphenyl)pyruvate + L-Glutamate | 2-Oxoglutarate + L-Tyrosine <=> 3-(4-Hydroxyphenyl)pyruvate + L-Glutamate | unknownCompartment1 | 2.6.1.1, 2.6.1.5 | GOT1 | -
34HPPOR 3-(4-Hydroxyphenyl)pyruvate + Oxygen --> Homogentisate + CO2 | 3-(4-Hydroxyphenyl)pyruvate + Oxygen => CO2 + Homogentisate | unknownCompartment1 | 1.13.11.27 | HPD | -
HGNTOR Homogentisate + Oxygen --> 4-Maleylacetoacetate | Homogentisate + Oxygen => 4-Maleylacetoacetate + H | unknownCompartment1 | 1.13.11.5 | HGD | -
MACACI 4-Maleylacetoacetate --> 4-Fumarylacetoacetate | 4-Maleylacetoacetate => 4-Fumarylacetoacetate | unknownCompartment1 | 5.2.1.2 | GSTZ1 | -
FUMAC 4-Fumarylacetoacetate + H2O --> Acetoacetate + Fumarate | 4-Fumarylacetoacetate + H2O => Acetoacetate + Fumarate + H | unknownCompartment1 | 3.7.1.2 | FAH | -
TYRTB MitoCore L-Tyrosine + H2O + Oxygen --> 3-(4-Hydroxyphenyl)pyruvate + Ammonia + Hydrogen peroxide | H2O + Oxygen + L-Tyrosine => 3-(4-Hydroxyphenyl)pyruvate + Hydrogen peroxide + Ammonia | unknownCompartment1 | 1.4.3.2 | IL4I1 | -

Genes: GOT1, IL4I1, HPD, HGD, GSTZ1, FAH

Subsystem: Tyrosine degradation